Ribosome - Chlamydia trachomatis D/SotonD1
KEGG pathway ctrd03010
Organism: Chlamydia trachomatis D/SotonD1 (Prokaryotes > Bacteria > Chlamydiota > Chlamydia)
Projected from a reference pathway through KEGG orthologs, so not all of it need apply to this organism.
Only part of this genome's gene assignments is listed here.
Class: Genetic Information Processing > Translation

Genes:
SOTOND1_00329: 50S ribosomal protein L1 [K02863]
SOTOND1_00554: 50S ribosomal protein L16 [K02878]
SOTOND1_00546: 50S ribosomal protein L18 [K02881]
SOTOND1_00556: 50S ribosomal protein L22 [K02890]
SOTOND1_00100: 30S ribosomal protein S1 [K02945]
SOTOND1_00542: 30S ribosomal protein S13 [K02952]
SOTOND1_00028: 30S ribosomal protein S16 [K02959]
SOTOND1_00664: 30S ribosomal protein S4 [K02986]
SOTOND1_00548: 30S ribosomal protein S8 [K02994]
